muropeptide degradation in an organism or community that the file does not name
Subsystem of 2_gapfilling_blastp (AuReMe/MeneVal), a genome-scale metabolic model of an organism or community that the file does not name. It holds 3 reactions and 3 genes.

reaction | equation | compartment | EC | gene rule | PMID
Muramoyltetrapeptide carboxypeptidase | L-alanyl-γ-D-glutamyl-meso-2,6-diaminopimeloyl-D-alanine + H2O => L-alanyl-γ-D-glutamyl-meso-diaminopimelate + D-alanine | cytosol | - | c1641 | -
L-alanyl-gamma-glutamate epimerase | L-alanyl-D-glutamate <=> L-alanyl-L-glutamate | cytosol | - | c1797 | -
L-alanyl-gamma-L-glutamate peptidase | L-alanyl-L-glutamate + H2O => L-alanine + L-glutamate | cytosol | - | c0383 | -

Genes: c1641, c1797, c0383